Cardiolipin Biosynthesis CL(18:4(6Z,9Z,12Z,15Z)/18:1(9Z)/18:2(9Z,12Z)/16:1(9Z)) (SMP0219702)

Organism: Homo sapiens
Category: Metabolite Pathway / Metabolic

Summary
Cardiolipin (CL) is an important component of the inner mitochondrial membrane where it constitutes about 20% of the total lipid composition. It is essential for the optimal function of numerous enzymes that are involved in mitochondrial energy metabolism (Wikipedia). Cardiolipin biosynthesis occurs mainly in the mitochondria, but there also exists an alternative synthesis route for CDP-diacylglycerol that takes place in the endoplasmic reticulum. This second route may supplement this pathway. All membrane-localized enzymes are coloured dark green in the image. First, dihydroxyacetone phosphate (or glycerone phosphate) from glycolysis is used by the cytosolic enzyme glycerol-3-phosphate dehydrogenase [NAD(+)] to synthesize sn-glycerol 3-phosphate. Second, the mitochondrial outer membrane enzyme glycerol-3-phosphate acyltransferase esterifies an acyl-group to the sn-1 position of sn-glycerol 3-phosphate to form 1-acyl-sn-glycerol 3-phosphate (lysophosphatidic acid or LPA). Third, the enzyme 1-acyl-sn-glycerol-3-phosphate acyltransferase converts LPA into phosphatidic acid (PA or 1,2-diacyl-sn-glycerol 3-phosphate) by esterifying an acyl-group to the sn-2 position of the glycerol backbone. PA is then transferred to the inner mitochondrial membrane to continue cardiolipin synthesis. Fourth, magnesium-dependent phosphatidate cytidylyltransferase catalyzes the conversion of PA into CDP-diacylglycerol. Fifth, CDP-diacylglycerol--glycerol-3-phosphate 3-phosphatidyltransferase synthesizes phosphatidylglycerophosphate (PGP). Sixth, phosphatidylglycerophosphatase and protein-tyrosine phosphatase dephosphorylates PGP to form phosphatidylglycerol (PG). Last, cardiolipin synthase catalyzes the synthesis of cardiolipin by transferring a phosphatidyl group from a second CDP-diacylglycerol to PG. It requires a divalent metal cation cofactor.

Proteins
Glycerol-3-phosphate dehydrogenase [NAD(+)], cytoplasmic (GPD1, P21695); 1-Acyl-sn-glycerol-3-phosphate acyltransferase epsilon (AGPAT5, Q9NUQ2); Phosphatidate cytidylyltransferase 2 (CDS2, O95674); CDP-diacylglycerol--glycerol-3-phosphate 3-phosphatidyltransferase, mitochondrial (PGS1, Q32NB8); Phosphatidylglycerophosphatase and protein-tyrosine phosphatase 1 (PTPMT1, Q8WUK0); Cardiolipin synthase (CRLS1, Q9UJA2); Glycerol-3-phosphate acyltransferase

Genes in the diagram
GPAM

Metabolites
CDP-DG(18:2(9Z,12Z)/16:1(9Z)); Coenzyme A; Cytidine monophosphate; Cytidine triphosphate; Dihydroxyacetone phosphate; Glycerol 3-phosphate; Hydrogen Ion; LysoPA(18:4(6Z,9Z,12Z,15Z)/0:0); NAD; NADH; Oleoyl-CoA; PA(18:4(6Z,9Z,12Z,15Z)/18:1(9Z)); PG(16:0/16:0); Phosphate; Pyrophosphate; Stearidonoyl-CoA; Water

Reactions among these elements
1. Dihydroxyacetone phosphate + NADH => Glycerol 3-phosphate + NAD; catalyst: Glycerol-3-phosphate dehydrogenase [NAD(+)], cytoplasmic (GPD1)
2. Stearidonoyl-CoA + Glycerol 3-phosphate => Coenzyme A + LysoPA(18:4(6Z,9Z,12Z,15Z)/0:0); catalyst: Glycerol-3-phosphate acyltransferase (GPAM)

References
PMID 16678169, PMID 21173190, PMID 22409430, PMID 18238778, PMID 24549054, PMID 7772607, PMID 14702039, PMID 17974005